# Biosynthesis of secondary metabolites - Yersinia ruckeri YRB (part 1 of 3)
KEGG pathway yru01110
Organism: Yersinia ruckeri YRB (Prokaryotes > Bacteria > Enterobacteria > Yersinia)
Derived from the reference map by orthology, which does not show that the pathway is active here.
Class: Pathway map

## Heme biosynthesis, plants and bacteria, glutamate => heme (module M00121, complete in this genome)
Step 1: L-Glutamate <=> L-Glutamyl-tRNA(Glu). tRNA(Glu) + L-Glutamate + ATP <=> L-Glutamyl-tRNA(Glu) + Diphosphate + AMP (R05578, EC 6.1.1.17). Catalysed by glutamyl-tRNA synthetase: gltX (BD65_936).
Step 2: L-Glutamyl-tRNA(Glu) <=> (S)-4-Amino-5-oxopentanoate. L-Glutamyl-tRNA(Glu) + NADPH + H+ <=> (S)-4-Amino-5-oxopentanoate + tRNA(Glu) + NADP+ (R04109, EC 1.2.1.70). Catalysed by glutamyl-tRNA reductase: hemA (BD65_146).
Step 3: (S)-4-Amino-5-oxopentanoate <=> 5-Aminolevulinate. 5-Aminolevulinate <=> (S)-4-Amino-5-oxopentanoate (R02272, EC 5.4.3.8). Catalysed by glutamate-1-semialdehyde 2,1-aminomutase: hemL (BD65_2607).
Step 4: 5-Aminolevulinate <=> Porphobilinogen. 2 5-Aminolevulinate <=> Porphobilinogen + 2 H2O (R00036, EC 4.2.1.24). Catalysed by porphobilinogen synthase: BD65_1682.
Step 5: Porphobilinogen <=> Hydroxymethylbilane. 4 Porphobilinogen + H2O <=> Hydroxymethylbilane + 4 Ammonia (R00084, EC 2.5.1.61). Catalysed by hydroxymethylbilane synthase: hemC (BD65_1757).
Step 6: Hydroxymethylbilane <=> Uroporphyrinogen III. Hydroxymethylbilane <=> Uroporphyrinogen III + H2O (R03165, EC 4.2.1.75). Catalysed by uroporphyrinogen-III synthase: BD65_1758.
Step 7: Uroporphyrinogen III <=> Coproporphyrinogen III. Uroporphyrinogen III <=> Coproporphyrinogen III + 4 CO2 (R03197, EC 4.1.1.37). Catalysed by uroporphyrinogen decarboxylase: hemE (BD65_1639).
Step 8: Coproporphyrinogen III <=> Protoporphyrinogen IX. Coproporphyrinogen III + Oxygen <=> Protoporphyrinogen IX + 2 CO2 + 2 H2O (R03220, EC 1.3.3.3). Catalysed by coproporphyrinogen III oxidase: BD65_964. Alternatively: Coproporphyrinogen III + 2 S-Adenosyl-L-methionine <=> Protoporphyrinogen IX + 2 CO2 + 2 L-Methionine + 2 5'-Deoxyadenosine (R06895, EC 1.3.98.3). Catalysed by oxygen-independent coproporphyrinogen III oxidase: hemN (BD65_1953).
Step 9: Protoporphyrinogen IX <=> Protoporphyrin. Protoporphyrinogen IX + 3 Quinone <=> Protoporphyrin + 3 Hydroquinone (R09489, EC 1.3.5.3). Catalysed by menaquinone-dependent protoporphyrinogen oxidase: BD65_1672.
Step 10: Protoporphyrin <=> Heme. Protoporphyrin + Fe2+ <=> Heme + 2 H+ (R00310, EC 4.98.1.1). Catalysed by protoporphyrin/coproporphyrin ferrochelatase: hemH (BD65_2873).

## Valine/isoleucine biosynthesis, pyruvate => valine / 2-oxobutanoate => isoleucine (module M00019, complete in this genome)
Step 1: Pyruvate <=> (S)-2-Acetolactate. (S)-2-Acetolactate + CO2 <=> 2 Pyruvate (R00226, EC 2.2.1.6). Catalysed by acetolactate synthase I/II/III large subunit: ilvB (BD65_1792), alsS (BD65_221), ilvB (BD65_2543); acetolactate synthase I/III small subunit: ilvN (BD65_2544); acetolactate synthase II small subunit: ilvM (BD65_1791).
Step 2: (S)-2-Acetolactate <=> 3-Hydroxy-3-methyl-2-oxobutanoic acid (R05071, EC 1.1.1.86). Catalysed by ketol-acid reductoisomerase: ilvC (BD65_1785).
Step 3: 3-Hydroxy-3-methyl-2-oxobutanoic acid <=> (R)-2,3-Dihydroxy-3-methylbutanoate. (R)-2,3-Dihydroxy-3-methylbutanoate + NADP+ <=> 3-Hydroxy-3-methyl-2-oxobutanoic acid + NADPH + H+ (R04440, EC 1.1.1.86). Catalysed by ketol-acid reductoisomerase: ilvC.
  Alternative to steps 2-3: (S)-2-Acetolactate => (R)-2,3-Dihydroxy-3-methylbutanoate. (R)-2,3-Dihydroxy-3-methylbutanoate + NADP+ <=> (S)-2-Acetolactate + NADPH + H+ (R04439, EC 1.1.1.86). Catalysed by ketol-acid reductoisomerase: ilvC.
Step 4: (R)-2,3-Dihydroxy-3-methylbutanoate <=> 3-Methyl-2-oxobutanoic acid. (R)-2,3-Dihydroxy-3-methylbutanoate <=> 3-Methyl-2-oxobutanoic acid + H2O (R04441, EC 4.2.1.9). Catalysed by dihydroxy-acid dehydratase: ilvD (BD65_1789).
Step 5: 3-Methyl-2-oxobutanoic acid <=> L-Valine. L-Valine + 2-Oxoglutarate <=> 3-Methyl-2-oxobutanoic acid + L-Glutamate (R01214, EC 2.6.1.42). Catalysed by branched-chain amino acid aminotransferase: ilvE (BD65_1790).
Step 6: New starting compound: 2-Oxobutanoate <=> (S)-2-Aceto-2-hydroxybutanoate. Pyruvate + 2-Oxobutanoate <=> (S)-2-Aceto-2-hydroxybutanoate + CO2 (R08648, EC 2.2.1.6). Catalysed by acetolactate synthase I/II/III large subunit: ilvB, alsS; acetolactate synthase I/III small subunit: ilvN; acetolactate synthase II small subunit: ilvM.
Step 7: (S)-2-Aceto-2-hydroxybutanoate <=> (R)-3-Hydroxy-3-methyl-2-oxopentanoate (R05069, EC 1.1.1.86). Catalysed by ketol-acid reductoisomerase: ilvC.
Step 8: (R)-3-Hydroxy-3-methyl-2-oxopentanoate <=> (R)-2,3-Dihydroxy-3-methylpentanoate. (R)-2,3-Dihydroxy-3-methylpentanoate + NADP+ <=> (R)-3-Hydroxy-3-methyl-2-oxopentanoate + NADPH + H+ (R05068, EC 1.1.1.86). Catalysed by ketol-acid reductoisomerase: ilvC.
Step 9: (R)-2,3-Dihydroxy-3-methylpentanoate <=> (S)-3-Methyl-2-oxopentanoic acid. (R)-2,3-Dihydroxy-3-methylpentanoate <=> (S)-3-Methyl-2-oxopentanoic acid + H2O (R05070, EC 4.2.1.9). Catalysed by dihydroxy-acid dehydratase: ilvD.
Step 10: (S)-3-Methyl-2-oxopentanoic acid <=> L-Isoleucine. L-Isoleucine + 2-Oxoglutarate <=> (S)-3-Methyl-2-oxopentanoic acid + L-Glutamate (R02199, EC 2.6.1.42). Catalysed by branched-chain amino acid aminotransferase: ilvE.

## Histidine biosynthesis, PRPP => histidine (module M00026, complete in this genome)
Step 1: 5-Phospho-alpha-D-ribose 1-diphosphate <=> 1-(5-Phospho-D-ribosyl)-ATP. 1-(5-Phospho-D-ribosyl)-ATP + Diphosphate <=> ATP + 5-Phospho-alpha-D-ribose 1-diphosphate (R01071, EC 2.4.2.17). Catalysed by ATP phosphoribosyltransferase: hisG (BD65_3175).
Step 2: 1-(5-Phospho-D-ribosyl)-ATP <=> Phosphoribosyl-AMP. 1-(5-Phospho-D-ribosyl)-ATP + H2O <=> Phosphoribosyl-AMP + Diphosphate (R04035, EC 3.6.1.31). Catalysed by phosphoribosyl-AMP cyclohydrolase / phosphoribosyl-ATP pyrophosphohydrolase: hisE (BD65_3168).
Step 3: Phosphoribosyl-AMP <=> 5-(5-Phospho-D-ribosylaminoformimino)-1-(5-phosphoribosyl)-imidazole-4-carboxamide. Phosphoribosyl-AMP + H2O <=> 5-(5-Phospho-D-ribosylaminoformimino)-1-(5-phosphoribosyl)-imidazole-4-carboxamide (R04037, EC 3.5.4.19). Catalysed by phosphoribosyl-AMP cyclohydrolase / phosphoribosyl-ATP pyrophosphohydrolase: hisE.
Step 4: 5-(5-Phospho-D-ribosylaminoformimino)-1-(5-phosphoribosyl)-imidazole-4-carboxamide <=> N-(5'-Phospho-D-1'-ribulosylformimino)-5-amino-1-(5''-phospho-D-ribosyl)-4-imidazolecarboxamide (R04640, EC 5.3.1.16). Catalysed by phosphoribosylformimino-5-aminoimidazole carboxamide ribotide isomerase: hisA (BD65_3170).
Step 5: N-(5'-Phospho-D-1'-ribulosylformimino)-5-amino-1-(5''-phospho-D-ribosyl)-4-imidazolecarboxamide <=> D-erythro-1-(Imidazol-4-yl)glycerol 3-phosphate. N-(5'-Phospho-D-1'-ribulosylformimino)-5-amino-1-(5''-phospho-D-ribosyl)-4-imidazolecarboxamide + L-Glutamine <=> D-erythro-1-(Imidazol-4-yl)glycerol 3-phosphate + 1-(5'-Phosphoribosyl)-5-amino-4-imidazolecarboxamide + L-Glutamate (R04558, EC 4.3.2.10). Catalysed by imidazole glycerol-phosphate synthase subunit HisF: hisF (BD65_3169); imidazole glycerol-phosphate synthase subunit HisH: hisH (BD65_3171).
Step 6: D-erythro-1-(Imidazol-4-yl)glycerol 3-phosphate <=> 3-(Imidazol-4-yl)-2-oxopropyl phosphate. D-erythro-1-(Imidazol-4-yl)glycerol 3-phosphate <=> 3-(Imidazol-4-yl)-2-oxopropyl phosphate + H2O (R03457, EC 4.2.1.19). Catalysed by imidazoleglycerol-phosphate dehydratase / histidinol-phosphatase: hisB (BD65_3172).
Step 7: 3-(Imidazol-4-yl)-2-oxopropyl phosphate <=> L-Histidinol phosphate. L-Histidinol phosphate + 2-Oxoglutarate <=> 3-(Imidazol-4-yl)-2-oxopropyl phosphate + L-Glutamate (R03243, EC 2.6.1.9). Catalysed by histidinol-phosphate aminotransferase: hisC (BD65_3173).
Step 8: L-Histidinol phosphate <=> L-Histidinol. L-Histidinol phosphate + H2O <=> L-Histidinol + Orthophosphate (R03013, EC 3.1.3.15). Catalysed by imidazoleglycerol-phosphate dehydratase / histidinol-phosphatase: hisB.
Step 9: L-Histidinol <=> L-Histidinal. L-Histidinol + NAD+ <=> L-Histidinal + NADH + H+ (R03012, EC 1.1.1.23). Catalysed by histidinol dehydrogenase: hisD (BD65_3174).
Step 10: L-Histidinal <=> L-Histidine. L-Histidinal + H2O + NAD+ <=> L-Histidine + NADH + H+ (R01163, EC 1.1.1.23). Catalysed by histidinol dehydrogenase: hisD.

## Riboflavin biosynthesis, plants and bacteria, GTP => riboflavin/FMN/FAD (module M00125, complete in this genome)
Step 1: GTP <=> 2,5-Diamino-6-(5-phospho-D-ribosylamino)pyrimidin-4(3H)-one. GTP + 4 H2O <=> Formate + 2,5-Diamino-6-(5-phospho-D-ribosylamino)pyrimidin-4(3H)-one + 2 Orthophosphate (R00425, EC 3.5.4.25). Catalysed by GTP cyclohydrolase II: ribA (BD65_299).
Step 2: 2,5-Diamino-6-(5-phospho-D-ribosylamino)pyrimidin-4(3H)-one <=> 5-Amino-6-(5'-phosphoribosylamino)uracil. 2,5-Diamino-6-(5-phospho-D-ribosylamino)pyrimidin-4(3H)-one + H2O <=> 5-Amino-6-(5'-phosphoribosylamino)uracil + Ammonia (R03459, EC 3.5.4.26). Catalysed by diaminohydroxyphosphoribosylaminopyrimidine deaminase / 5-amino-6-(5-phosphoribosylamino)uracil reductase: ribD (BD65_2805).
Step 3: 5-Amino-6-(5'-phosphoribosylamino)uracil <=> 5-Amino-6-(5'-phospho-D-ribitylamino)uracil. 5-Amino-6-(5'-phospho-D-ribitylamino)uracil + NADP+ <=> 5-Amino-6-(5'-phosphoribosylamino)uracil + NADPH + H+ (R03458, EC 1.1.1.193). Catalysed by diaminohydroxyphosphoribosylaminopyrimidine deaminase / 5-amino-6-(5-phosphoribosylamino)uracil reductase: ribD.
Step 4: 5-Amino-6-(5'-phospho-D-ribitylamino)uracil <=> 5-Amino-6-(1-D-ribitylamino)uracil. 5-Amino-6-(5'-phospho-D-ribitylamino)uracil + H2O <=> 5-Amino-6-(1-D-ribitylamino)uracil + Orthophosphate (R07280, EC 3.1.3.104). Catalysed by FMN hydrolase / 5-amino-6-(5-phospho-D-ribitylamino)uracil phosphatase: BD65_1750.
Step 5: New starting compound: D-Ribulose 5-phosphate <=> L-3,4-Dihydroxybutan-2-one 4-phosphate. D-Ribulose 5-phosphate <=> L-3,4-Dihydroxybutan-2-one 4-phosphate + Formate (R07281, EC 4.1.99.12). Catalysed by 3,4-dihydroxy 2-butanone 4-phosphate synthase: ribB (BD65_1390).
Step 6: 5-Amino-6-(1-D-ribitylamino)uracil + L-3,4-Dihydroxybutan-2-one 4-phosphate <=> 6,7-Dimethyl-8-(D-ribityl)lumazine. 5-Amino-6-(1-D-ribitylamino)uracil + L-3,4-Dihydroxybutan-2-one 4-phosphate <=> 6,7-Dimethyl-8-(D-ribityl)lumazine + 2 H2O + Orthophosphate (R04457, EC 2.5.1.78). Catalysed by 6,7-dimethyl-8-ribityllumazine synthase: ribH (BD65_2806).
Step 7: 6,7-Dimethyl-8-(D-ribityl)lumazine <=> Riboflavin. 2 6,7-Dimethyl-8-(D-ribityl)lumazine <=> Riboflavin + 5-Amino-6-(1-D-ribitylamino)uracil (R00066, EC 2.5.1.9). Catalysed by riboflavin synthase: ribE (BD65_446).
Step 8: Riboflavin <=> FMN. ATP + Riboflavin <=> ADP + FMN (R00549, EC 2.7.1.26). Catalysed by riboflavin kinase / FMN adenylyltransferase: ribF (BD65_2506).
Step 9: FMN <=> FAD. ATP + FMN <=> Diphosphate + FAD (R00161, EC 2.7.7.2). Catalysed by riboflavin kinase / FMN adenylyltransferase: ribF.

## Menaquinone biosynthesis, chorismate (+ polyprenyl-PP) => menaquinol (module M00116, complete in this genome)
Step 1: Chorismate <=> Isochorismate (R01717, EC 5.4.4.2). Catalysed by isochorismate synthase: BD65_1341; menaquinone-specific isochorismate synthase: menF (BD65_832).
Step 2: Isochorismate <=> 2-Succinyl-5-enolpyruvyl-6-hydroxy-3-cyclohexene-1-carboxylate. Isochorismate + 2-Oxoglutarate <=> 2-Succinyl-5-enolpyruvyl-6-hydroxy-3-cyclohexene-1-carboxylate + CO2 (R08165, EC 2.2.1.9). Catalysed by 2-succinyl-5-enolpyruvyl-6-hydroxy-3-cyclohexene-1-carboxylate synthase: menD (BD65_831).
Step 3: 2-Succinyl-5-enolpyruvyl-6-hydroxy-3-cyclohexene-1-carboxylate <=> (1R,6R)-6-Hydroxy-2-succinylcyclohexa-2,4-diene-1-carboxylate. 2-Succinyl-5-enolpyruvyl-6-hydroxy-3-cyclohexene-1-carboxylate <=> (1R,6R)-6-Hydroxy-2-succinylcyclohexa-2,4-diene-1-carboxylate + Pyruvate (R08166, EC 4.2.99.20). Catalysed by 2-succinyl-6-hydroxy-2,4-cyclohexadiene-1-carboxylate synthase: menH (BD65_830).
Step 4: (1R,6R)-6-Hydroxy-2-succinylcyclohexa-2,4-diene-1-carboxylate <=> 2-Succinylbenzoate. 2-Succinylbenzoate + H2O <=> (1R,6R)-6-Hydroxy-2-succinylcyclohexa-2,4-diene-1-carboxylate (R04031, EC 4.2.1.113). Catalysed by o-succinylbenzoate synthase: menC (BD65_828).
Step 5: 2-Succinylbenzoate <=> 2-Succinylbenzoyl-CoA. ATP + 2-Succinylbenzoate + CoA <=> AMP + Diphosphate + 2-Succinylbenzoyl-CoA (R04030, EC 6.2.1.26). Catalysed by o-succinylbenzoate---CoA ligase: menE (BD65_827).
Step 6: 2-Succinylbenzoyl-CoA <=> 1,4-Dihydroxy-2-naphthoyl-CoA. 2-Succinylbenzoyl-CoA <=> 1,4-Dihydroxy-2-naphthoyl-CoA + H2O (R07263, EC 4.1.3.36). Catalysed by naphthoate synthase: menB (BD65_829).
Step 7: 1,4-Dihydroxy-2-naphthoyl-CoA <=> 1,4-Dihydroxy-2-naphthoate. 1,4-Dihydroxy-2-naphthoyl-CoA + H2O <=> 1,4-Dihydroxy-2-naphthoate + CoA (R07262, EC 3.1.2.28). Catalysed by 1,4-dihydroxy-2-naphthoyl-CoA hydrolase: ydiI (BD65_461).
Step 8: 1,4-Dihydroxy-2-naphthoate + all-trans-Polyprenyl diphosphate <=> Demethylmenaquinol. all-trans-Polyprenyl diphosphate + 1,4-Dihydroxy-2-naphthoate <=> Demethylmenaquinol + Diphosphate + CO2 (R10757, EC 2.5.1.74). Catalysed by 1,4-dihydroxy-2-naphthoate polyprenyltransferase: menA (BD65_1843).
Step 9: Demethylmenaquinol <=> Menaquinol. Demethylmenaquinol + S-Adenosyl-L-methionine <=> Menaquinol + S-Adenosyl-L-homocysteine (R09736, EC 2.1.1.163). Catalysed by demethylmenaquinone methyltransferase / 2-methoxy-6-polyprenyl-1,4-benzoquinol methylase: ubiE (BD65_1689).

## Ubiquinone biosynthesis, prokaryotes, chorismate (+ polyprenyl-PP) => ubiquinol (module M00117, complete in this genome)
Step 1: Chorismate <=> 4-Hydroxybenzoate. 4-Hydroxybenzoate + Pyruvate <=> Chorismate (R01302, EC 4.1.3.40). Catalysed by chorismate lyase: BD65_1586.
Step 2: 4-Hydroxybenzoate + all-trans-Polyprenyl diphosphate <=> 4-Hydroxy-3-polyprenylbenzoate. all-trans-Polyprenyl diphosphate + 4-Hydroxybenzoate <=> 4-Hydroxy-3-polyprenylbenzoate + Diphosphate (R05000, EC 2.5.1.39). Catalysed by 4-hydroxybenzoate polyprenyltransferase: ubiA (BD65_1585).
Step 3: 4-Hydroxy-3-polyprenylbenzoate <=> 2-Polyprenylphenol. 2-Polyprenylphenol + CO2 <=> 4-Hydroxy-3-polyprenylbenzoate (R04985, EC 4.1.1.98). Catalysed by 4-hydroxy-3-polyprenylbenzoate decarboxylase: BD65_1679; flavin prenyltransferase: BD65_870.
Step 4: 2-Polyprenylphenol <=> 2-Polyprenyl-6-hydroxyphenol. 2-Polyprenylphenol + NADPH + H+ + Oxygen <=> 2-Polyprenyl-6-hydroxyphenol + NADP+ + H2O (R08768, EC 1.14.13.240). Catalysed by 2-polyprenylphenol 6-hydroxylase: BD65_1278.
Step 5: 2-Polyprenyl-6-hydroxyphenol <=> 2-Polyprenyl-6-methoxyphenol. 2-Polyprenyl-6-hydroxyphenol + S-Adenosyl-L-methionine <=> 2-Polyprenyl-6-methoxyphenol + S-Adenosyl-L-homocysteine (R08769, EC 2.1.1.222). Catalysed by 2-polyprenyl-6-hydroxyphenyl methylase / 3-demethylubiquinone-9 3-methyltransferase: ubiG (BD65_814).
Step 6: 2-Polyprenyl-6-methoxyphenol <=> 2-Methoxy-6-all-trans-polyprenyl-1,4-benzoquinol. 2-Polyprenyl-6-methoxyphenol + Oxygen <=> 2-Methoxy-6-all-trans-polyprenyl-1,4-benzoquinol + H2O (R12658, EC 1.14.13.-). Catalysed by 2-octaprenyl-6-methoxyphenol hydroxylase: ubiH (BD65_1279).
Step 7: 2-Methoxy-6-all-trans-polyprenyl-1,4-benzoquinol <=> 5-Methoxy-2-methyl-3-(all-trans-polyprenyl)benzene-1,4-diol. S-Adenosyl-L-methionine + 2-Methoxy-6-all-trans-polyprenyl-1,4-benzoquinol <=> S-Adenosyl-L-homocysteine + 5-Methoxy-2-methyl-3-(all-trans-polyprenyl)benzene-1,4-diol (R09737, EC 2.1.1.201). Catalysed by demethylmenaquinone methyltransferase / 2-methoxy-6-polyprenyl-1,4-benzoquinol methylase: ubiE.
Step 8: 5-Methoxy-2-methyl-3-(all-trans-polyprenyl)benzene-1,4-diol <=> 3-Demethylubiquinol. 5-Methoxy-2-methyl-3-(all-trans-polyprenyl)benzene-1,4-diol + Reduced acceptor + Oxygen <=> 3-Demethylubiquinol + Acceptor + H2O (R12067, EC 1.14.99.60). Catalysed by 3-demethoxyubiquinol 3-hydroxylase: BD65_2984.
Step 9: 3-Demethylubiquinol <=> Ubiquinol. S-Adenosyl-L-methionine + 3-Demethylubiquinol <=> S-Adenosyl-L-homocysteine + Ubiquinol (R12657, EC 2.1.1.64). Catalysed by 2-polyprenyl-6-hydroxyphenyl methylase / 3-demethylubiquinone-9 3-methyltransferase: ubiG.

## Siroheme biosynthesis, glutamyl-tRNA => siroheme (module M00846, complete in this genome)
Step 1: L-Glutamyl-tRNA(Glu) <=> (S)-4-Amino-5-oxopentanoate. Reaction R04109 (hemA), as in step 2 of module M00121.
Step 2: (S)-4-Amino-5-oxopentanoate <=> 5-Aminolevulinate. Reaction R02272 (hemL), as in step 3 of module M00121.
Step 3: 5-Aminolevulinate <=> Porphobilinogen. Reaction R00036 (BD65_1682), as in step 4 of module M00121.
Step 4: Porphobilinogen <=> Hydroxymethylbilane. Reaction R00084 (hemC), as in step 5 of module M00121.
Step 5: Hydroxymethylbilane <=> Uroporphyrinogen III. Reaction R03165 (BD65_1758), as in step 6 of module M00121.
Step 6: Uroporphyrinogen III <=> Precorrin 2. 2 S-Adenosyl-L-methionine + Uroporphyrinogen III <=> 2 S-Adenosyl-L-homocysteine + Precorrin 2 (R03194, EC 2.1.1.107). Catalysed by uroporphyrin-III C-methyltransferase / precorrin-2 dehydrogenase / sirohydrochlorin ferrochelatase: cysG (BD65_2164), cobA (BD65_2629); uroporphyrin-III C-methyltransferase: BD65_1759.
Step 7: Precorrin 2 <=> Sirohydrochlorin. Precorrin 2 + NAD+ <=> Sirohydrochlorin + NADH + H+ (R03947, EC 1.3.1.76). Catalysed by uroporphyrin-III C-methyltransferase / precorrin-2 dehydrogenase / sirohydrochlorin ferrochelatase: cysG, cobA.
Step 8: Sirohydrochlorin <=> Siroheme. Siroheme + 2 H+ <=> Fe2+ + Sirohydrochlorin (R02864, EC 4.99.1.4). Catalysed by uroporphyrin-III C-methyltransferase / precorrin-2 dehydrogenase / sirohydrochlorin ferrochelatase: cysG, cobA.

## Ubiquinone biosynthesis, O2-independent, prokaryotes, chorismate (+ polyprenyl-PP) => ubiquinol (module M00989, complete in this genome)
Step 1: Chorismate <=> 4-Hydroxybenzoate. Reaction R01302 (BD65_1586), as in step 1 of module M00117.
Step 2: 4-Hydroxybenzoate + all-trans-Polyprenyl diphosphate <=> 4-Hydroxy-3-polyprenylbenzoate. Reaction R05000 (ubiA), as in step 2 of module M00117.
Step 3: 4-Hydroxy-3-polyprenylbenzoate <=> 2-Polyprenylphenol. Reaction R04985 (BD65_1679, BD65_870), as in step 3 of module M00117.
Step 4: 2-Polyprenylphenol <=> 2-Polyprenyl-6-hydroxyphenol. 2-Polyprenylphenol + Prephenate + Acceptor <=> 2-Polyprenyl-6-hydroxyphenol + Phenylpyruvate + CO2 + Reduced acceptor (R13439, EC 1.97.1.15). Catalysed by 2-(all-trans-polyprenyl)phenol 6-hydroxylase (prephenate) UbiU: BD65_2366; 2-(all-trans-polyprenyl)phenol 6-hydroxylase (prephenate) UbiV: BD65_2365.
Step 5: 2-Polyprenyl-6-hydroxyphenol <=> 2-Polyprenyl-6-methoxyphenol. Reaction R08769 (ubiG), as in step 5 of module M00117.
Step 6: 2-Polyprenyl-6-methoxyphenol <=> 2-Methoxy-6-all-trans-polyprenyl-1,4-benzoquinol. 2-Polyprenyl-6-methoxyphenol + Prephenate + Acceptor <=> 2-Methoxy-6-all-trans-polyprenyl-1,4-benzoquinol + Phenylpyruvate + CO2 + Reduced acceptor (R13440, EC 1.97.1.15). Catalysed by 2-(all-trans-polyprenyl)phenol 6-hydroxylase (prephenate) UbiU: BD65_2366; 2-(all-trans-polyprenyl)phenol 6-hydroxylase (prephenate) UbiV: BD65_2365.
Step 7: 2-Methoxy-6-all-trans-polyprenyl-1,4-benzoquinol <=> 5-Methoxy-2-methyl-3-(all-trans-polyprenyl)benzene-1,4-diol. Reaction R09737 (ubiE), as in step 7 of module M00117.
Step 8: 5-Methoxy-2-methyl-3-(all-trans-polyprenyl)benzene-1,4-diol <=> 3-Demethylubiquinol. 5-Methoxy-2-methyl-3-(all-trans-polyprenyl)benzene-1,4-diol + Prephenate + Acceptor <=> 3-Demethylubiquinol + Phenylpyruvate + CO2 + Reduced acceptor (R13441, EC 1.97.1.15). Catalysed by 2-(all-trans-polyprenyl)phenol 6-hydroxylase (prephenate) UbiU: BD65_2366; 2-(all-trans-polyprenyl)phenol 6-hydroxylase (prephenate) UbiV: BD65_2365.
Step 9: 3-Demethylubiquinol <=> Ubiquinol. Reaction R12657 (ubiG), as in step 9 of module M00117.

## Shikimate pathway, phosphoenolpyruvate + erythrose-4P => chorismate (module M00022, complete in this genome)
Step 1: Phosphoenolpyruvate + D-Erythrose 4-phosphate <=> 2-Dehydro-3-deoxy-D-arabino-heptonate 7-phosphate. Phosphoenolpyruvate + D-Erythrose 4-phosphate + H2O <=> 2-Dehydro-3-deoxy-D-arabino-heptonate 7-phosphate + Orthophosphate (R01826, EC 2.5.1.54). Catalysed by 3-deoxy-7-phosphoheptulonate synthase: BD65_2731, BD65_3053, BD65_466.
Step 2: 2-Dehydro-3-deoxy-D-arabino-heptonate 7-phosphate <=> 3-Dehydroquinate. 2-Dehydro-3-deoxy-D-arabino-heptonate 7-phosphate <=> 3-Dehydroquinate + Orthophosphate (R03083, EC 4.2.3.4). Catalysed by 3-dehydroquinate synthase: aroB (BD65_2158).
Step 3: 3-Dehydroquinate <=> 3-Dehydroshikimate. 3-Dehydroquinate <=> 3-Dehydroshikimate + H2O (R03084, EC 4.2.1.10). Catalysed by 3-dehydroquinate dehydratase II: aroQ (BD65_1553).
Step 4: 3-Dehydroshikimate <=> Shikimate. Shikimate + NADP+ <=> 3-Dehydroshikimate + NADPH + H+ (R02413, EC 1.1.1.25). Catalysed by shikimate dehydrogenase: BD65_1352, aroE (BD65_2246).
Step 5: Shikimate <=> Shikimate 3-phosphate. ATP + Shikimate <=> ADP + Shikimate 3-phosphate (R02412, EC 2.7.1.71). Catalysed by shikimate kinase: aroK (BD65_2157), aroL (BD65_2780).
Step 6: Shikimate 3-phosphate <=> 5-O-(1-Carboxyvinyl)-3-phosphoshikimate. Phosphoenolpyruvate + Shikimate 3-phosphate <=> Orthophosphate + 5-O-(1-Carboxyvinyl)-3-phosphoshikimate (R03460, EC 2.5.1.19). Catalysed by 3-phosphoshikimate 1-carboxyvinyltransferase: aroA (BD65_3242).
Step 7: 5-O-(1-Carboxyvinyl)-3-phosphoshikimate <=> Chorismate. 5-O-(1-Carboxyvinyl)-3-phosphoshikimate <=> Chorismate + Orthophosphate (R01714, EC 4.2.3.5). Catalysed by chorismate synthase: aroC (BD65_896).

## Tryptophan biosynthesis, chorismate => tryptophan (module M00023, complete in this genome)
Step 1: Chorismate <=> Anthranilate. Chorismate + Ammonia <=> Anthranilate + Pyruvate + H2O (R00985, EC 4.1.3.27). Catalysed by anthranilate synthase component I: trpE (BD65_286); anthranilate synthase component II: trpG (BD65_285). Alternatively: Chorismate + L-Glutamine <=> Anthranilate + Pyruvate + L-Glutamate (R00986, EC 4.1.3.27). Catalysed by anthranilate synthase component I: trpE; anthranilate synthase component II: trpG.
Step 2: Anthranilate <=> N-(5-Phospho-D-ribosyl)anthranilate. N-(5-Phospho-D-ribosyl)anthranilate + Diphosphate <=> Anthranilate + 5-Phospho-alpha-D-ribose 1-diphosphate (R01073, EC 2.4.2.18). Catalysed by anthranilate phosphoribosyltransferase: trpD (BD65_284).
Step 3: N-(5-Phospho-D-ribosyl)anthranilate <=> 1-(2-Carboxyphenylamino)-1-deoxy-D-ribulose 5-phosphate (R03509, EC 5.3.1.24). Catalysed by indole-3-glycerol phosphate synthase / phosphoribosylanthranilate isomerase: BD65_283.
Step 4: 1-(2-Carboxyphenylamino)-1-deoxy-D-ribulose 5-phosphate <=> Indoleglycerol phosphate. 1-(2-Carboxyphenylamino)-1-deoxy-D-ribulose 5-phosphate <=> Indoleglycerol phosphate + CO2 + H2O (R03508, EC 4.1.1.48). Catalysed by indole-3-glycerol phosphate synthase / phosphoribosylanthranilate isomerase: BD65_283.
Step 5: Indoleglycerol phosphate <=> L-Tryptophan. L-Serine + Indoleglycerol phosphate <=> L-Tryptophan + D-Glyceraldehyde 3-phosphate + H2O (R02722, EC 4.2.1.20). Catalysed by tryptophan synthase alpha chain: trpA (BD65_281); tryptophan synthase beta chain: trpB (BD65_282).

## Glyoxylate cycle (module M00012, complete in this genome)
Step 1: Acetyl-CoA + Oxaloacetate <=> Citrate. Citrate + CoA <=> Acetyl-CoA + H2O + Oxaloacetate (R00351, EC 2.3.3.1). Catalysed by citrate synthase: gltA (BD65_3026).
Step 2: Citrate <=> cis-Aconitate. Citrate <=> cis-Aconitate + H2O (R01325, EC 4.2.1.3). Catalysed by aconitate hydratase: acnA (BD65_298); aconitate hydratase 2 / 2-methylisocitrate dehydratase: acnB (BD65_2584).
Step 3: cis-Aconitate <=> Isocitrate. Isocitrate <=> cis-Aconitate + H2O (R01900, EC 4.2.1.3). Catalysed by aconitate hydratase: acnA; aconitate hydratase 2 / 2-methylisocitrate dehydratase: acnB.
Step 4: Isocitrate <=> Glyoxylate. Isocitrate <=> Succinate + Glyoxylate (R00479, EC 4.1.3.1). Catalysed by isocitrate/methylisocitrate lyase: aceA (BD65_1623).
Step 5: Acetyl-CoA + Glyoxylate <=> (S)-Malate. (S)-Malate + CoA <=> Acetyl-CoA + H2O + Glyoxylate (R00472, EC 2.3.3.9). Catalysed by malate synthase: aceB (BD65_1624).
Step 6: (S)-Malate <=> Oxaloacetate. (S)-Malate + NAD+ <=> Oxaloacetate + NADH + H+ (R00342, EC 1.1.1.37). Catalysed by malate dehydrogenase: mdh (BD65_2332).

## Threonine biosynthesis, aspartate => homoserine => threonine (module M00018, complete in this genome)
Step 1: L-Aspartate <=> 4-Phospho-L-aspartate. ATP + L-Aspartate <=> ADP + 4-Phospho-L-aspartate (R00480, EC 2.7.2.4). Catalysed by aspartate kinase: BD65_1597; bifunctional aspartokinase / homoserine dehydrogenase 1: BD65_2492; bifunctional aspartokinase / homoserine dehydrogenase 2: BD65_1834.
Step 2: 4-Phospho-L-aspartate <=> L-Aspartate 4-semialdehyde. L-Aspartate 4-semialdehyde + Orthophosphate + NADP+ <=> 4-Phospho-L-aspartate + NADPH + H+ (R02291, EC 1.2.1.11). Catalysed by aspartate-semialdehyde dehydrogenase: asd (BD65_2115).
Step 3: L-Aspartate 4-semialdehyde <=> L-Homoserine. L-Homoserine + NAD+ <=> L-Aspartate 4-semialdehyde + NADH + H+ (R01773, EC 1.1.1.3). Catalysed by bifunctional aspartokinase / homoserine dehydrogenase 1: BD65_2492; bifunctional aspartokinase / homoserine dehydrogenase 2: BD65_1834. Alternatively: L-Homoserine + NADP+ <=> L-Aspartate 4-semialdehyde + NADPH + H+ (R01775, EC 1.1.1.3). Catalysed by bifunctional aspartokinase / homoserine dehydrogenase 1: BD65_2492; bifunctional aspartokinase / homoserine dehydrogenase 2: BD65_1834.
Step 4: L-Homoserine <=> O-Phospho-L-homoserine. ATP + L-Homoserine <=> ADP + O-Phospho-L-homoserine (R01771, EC 2.7.1.39). Catalysed by homoserine kinase: thrB (BD65_2493).
Step 5: O-Phospho-L-homoserine <=> L-Threonine. O-Phospho-L-homoserine + H2O <=> L-Threonine + Orthophosphate (R01466, EC 4.2.3.1). Catalysed by threonine synthase: thrC (BD65_2494).

## Pantothenate biosynthesis, valine/L-aspartate => pantothenate (module M00119, complete in this genome)
Step 1: L-Valine <=> 3-Methyl-2-oxobutanoic acid. Reaction R01214 (ilvE), as in step 5 of module M00019.
Step 2: 3-Methyl-2-oxobutanoic acid <=> 2-Dehydropantoate. 5,10-Methylenetetrahydrofolate + 3-Methyl-2-oxobutanoic acid + H2O <=> Tetrahydrofolate + 2-Dehydropantoate (R01226, EC 2.1.2.11). Catalysed by 3-methyl-2-oxobutanoate hydroxymethyltransferase: panB (BD65_2598).
Step 3: 2-Dehydropantoate <=> (R)-Pantoate. (R)-Pantoate + NADP+ <=> 2-Dehydropantoate + NADPH + H+ (R02472, EC 1.1.1.169). Catalysed by 2-dehydropantoate 2-reductase: panE (BD65_2819).
Step 4: New starting compound: L-Aspartate <=> beta-Alanine. L-Aspartate <=> beta-Alanine + CO2 (R00489, EC 4.1.1.11, 4.1.1.15). Catalysed by aspartate 1-decarboxylase: panD (BD65_2596); glutamate decarboxylase: BD65_622.
Step 5: (R)-Pantoate + beta-Alanine <=> Pantothenate. ATP + (R)-Pantoate + beta-Alanine <=> AMP + Diphosphate + Pantothenate (R02473, EC 6.3.2.1). Catalysed by pantoate--beta-alanine ligase: panC (BD65_2597).

## Leucine biosynthesis, 2-oxoisovalerate => 2-oxoisocaproate (module M00432, complete in this genome)
Step 1: 3-Methyl-2-oxobutanoic acid + Acetyl-CoA <=> alpha-Isopropylmalate. alpha-Isopropylmalate + CoA <=> Acetyl-CoA + 3-Methyl-2-oxobutanoic acid + H2O (R01213, EC 2.3.3.13). Catalysed by 2-isopropylmalate synthase: leuA (BD65_2540).
Step 2: alpha-Isopropylmalate <=> (2R,3S)-3-Isopropylmalate. alpha-Isopropylmalate <=> 2-Isopropylmaleate + H2O (R03968, EC 4.2.1.33). Catalysed by 3-isopropylmalate/(R)-2-methylmalate dehydratase large subunit: leuC (BD65_2538); 3-isopropylmalate/(R)-2-methylmalate dehydratase small subunit: leuD (BD65_2537). Then: (2R,3S)-3-Isopropylmalate <=> 2-Isopropylmaleate + H2O (R04001, EC 4.2.1.33). Catalysed by 3-isopropylmalate/(R)-2-methylmalate dehydratase large subunit: leuC; 3-isopropylmalate/(R)-2-methylmalate dehydratase small subunit: leuD.
